blankName (saracardoso/Metabolic_Models): Exchange/demand reactions
Organism: Homo sapiens
1497 reactions.

1. Transport of Myo-Inositol 1-Phosphate, Proton Symport (MAR10389)
   H+ [extracellular] + inositol-1-phosphate [extracellular] <-> H+ [cytosol] + inositol-1-phosphate [cytosol]
   Evidence: PMID 8145081

Boundary reactions, extracellular, both ways: benzo[a]pyrene; naphthalene; aflatoxin B1; trichloroethene; bromobenzene; 7,12-dimethylbenz[a]anthracene; 4-(n-nitrosomethylamino)-1-(3-pyridyl)-1-butanone; 1-nitronaphthalene; 1,1-dichloroethylene; 1,2-dibromoethane; TAG-extraction; propanoate; butyrate; valeric acid; hexanoic acid; octanoic acid; nonanoic acid; decanoic acid; glucose; linoleate; linolenate; phytanic acid; histidine; isoleucine; leucine; lysine; methionine; phenylalanine; threonine; tryptophan; valine; H2O; O2; LDL remnant; CO2; alanine; asparagine; glutamine; tyrosine; cysteine; arginine; glycine; proline; serine; aspartate; glutamate; Pi; NH3; sulfate; urate; Fe2+; HCO3-; H+; choline; ethanolamine; glycerol; acetate; ornithine; sulfite; methylimidazoleacetic acid; 4-aminobutyrate; dopamine; noradrenaline; 5-hydroxy-L-tryptophan; adrenaline; Fe3+; D-aspartate; D-alanine; ethanol; 5-formyl-THF; lactose; H2S; 1-methylnicotinamide; thiamin-P; biotin; keratan sulfate I; keratan sulfate I, degradation product 1; keratan sulfate II (core 2-linked); keratan sulfate II (core 4-linked); chondroitin sulfate A (GalNAc4S-GlcA) proteoglycan; chondroitin sulfate B - dermatan sulfate (IdoA2S-GalNAc4S) proteoglycan; chondroitin sulfate C (GalNAc6S-GlcA) proteoglycan; chondroitin sulfate D (GlcNAc6S-GlcA2S) proteoglycan; chondroitin sulfate E (GalNAc4,6diS-GlcA) proteoglycan; hyaluronate; de-Fuc form of PA6; PA6; n2m2nmasn; sialyl-Tn antigen; estradiol-17beta 3-glucuronide; sarcosine; acetoacetate; pyruvate; (R)-3-hydroxybutanoate; L-lactate; D-lactate; mannose; xylitol; fructose; galactose; ADP-ribose; nicotinate; riboflavin; pyridoxine; pantothenate; folate; retinol; nitrite; chloride; alpha-tocopherol; alpha-tocotrienol; gamma-tocopherol; ITP; dITP; ascorbate; thiamin; hydrogen-cyanide; homoserine; leukotriene F4; oxalate; lipoic acid; glucosamine; selenate; 2-acetyl-1-alkyl-sn-glycero-3-phosphocholine; citrulline; D-xylose; glycophosphatidylinositol-(GPI)-anchored-protein-precursor; 10-formyl-THF; 10-formyl-THF-glu(7); 13-cis-retinoyl-glucuronide; 24R,25-dihyoxyvitamin D2; 25-hydroxyvitamin D2; calcidiol; 2-hydroxybutyrate; 2-methylcitrate; 3,4-dihydroxyphenylethyleneglycol; L-dopa; cGMP; L-3-amino-isobutanoate; D-3-amino-isobutanoate; 4-hydroxy-debrisoquine; 4-hydroxyphenylacetate; isocaproic-aldehyde; 4-pyridoxate; 5-alpha-dihydrotestosterone; 5-hydroxy-omeprazole; 5-methyl-THF; heptaglutamyl-folate(DHF); heptaglutamyl-folate(THF); L-arabitol.

Boundary reactions, extracellular, both ways: acetaldehyde; acetone; adenine; adenosine; ADP; ADP-ribose-2-phosphate; etiocholan-3alpha-ol-17-one 3-glucuronide; 1-alkyl-2-lysoglycerol-3-phosphocholine; AKG; beta-alanine; aldosterone; AMP; androsterone; androsterone-glucuronide; antipyrine; 20alpha-hydroxy-4-pregnen-3-one; aquacob(III)alamin; L-arabinose; bilirubin-bisglucuronoside; bilirubin; cAMP; beta-carotene; (-)-trans-carveol; cys-gly; cholate; glycocholate; taurocholate; glycochenodeoxycholate; taurochenodeoxycholate; cholesterol; citrate; CO; creatine; cytosine; L-carnitine; cortisol; corticosterone; cytidine; deoxycytidine; debrisoquin; dehydroascorbic acid; dehydroepiandrosterone sulfate; dihydrofolate; deoxyinosine; edaravone; dopamine-3-O-sulfate; deoxyuridine; aflatoxin B1-exo-8,9-epoxide; estradiol-17beta; estrone 3-sulfate; formate; fucfucfucgalacglc13galacglcgal14acglcgalgluside heparan sulfate; 6-deoxy-L-galactose; globoside; (5-L-glutamyl)-L-amino acid; GD1c; GDP; betaine; glycerate; GMP; GP1calpha; GQ1b; GQ1balpha; guanosine; GSSG; GSH; GTP; H2O2; hypoxanthine; IMP; inositol; inosine; cystine; leukotriene B4; leukotriene C4; LTD4; leukotriene E4; limonene; maltose; methanol; L-metanephrine; methylglyoxal; NAD+; NADP+; nicotinamide; NO; norepinephrine sulfate; O2-; omeprazole; (1R,2S)-naphthalene 1,2-oxide; phenylacetylglutamine; progesterone; prostaglandin D2; prostaglandin E1; prostaglandin E2; prostaglandin F2alpha; pyridoxamine; pyridoxal; ribitol; retinoate; retinoyl-glucuronide; ribose; (S)-3-sulfolactate; sphinganine-1-phosphate; sphingosine-1-phosphate; serotonin; succinate; sucrose; D-tagatose; taurine; thiocyanate; THF; thymine; thymidine; thyroxine; triiodothyronine; testosterone; thiosulfate; thromboxane A2; UDP; UMP; uracil; urea; uridine; UTP; vitamin D2; vitamin D3; galactosylglycerol; XTP; estriol; etiocholanolone; D-ornithine; D-arginine; ADP-glucose; ADP-mannose; creatinine; glucose-1,6-bisphosphate; L-iduronic acid; agmatine; D-glucitol; G00032; orotate; pyridoxal-phosphate; xanthurenate; homovanillate; G00079; coproporphyrin I; coproporphyrin III; gpi_sig; dgpi_prot heparan sulfate.

Boundary reactions, extracellular, both ways: dem2emgacpail_prot heparan sulfate; 3-deoxy-D-glycero-D-galacto-2-nonulosonic acid; spermine; dolichol; glycogen; adrenic acid; eicosanoate; arachidonate; ATP; DPA; DHA; 1,2-diacylglycerol-LD-TAG pool; dihomo-gamma-linolenate; omega-3-arachidonic acid; elaidate; (S)-Glycerate; palmitate; palmitolate; cerotic acid; histamine; margaric acid; lignocerate; gamma-linolenate; 2-lysolecithin pool; 1-acylglycerol-3P pool; nervonic acid; stearate; oleate; PC-LD pool; PE-LD pool; PG-CL pool; Phytanate; PS-LD pool; pentadecylic acid; retinyl-ester; stearidonic acid; TAG-VLDL pool; (9Z,12Z,15Z,18Z,21Z)-TPA; (9Z,12Z,15Z,18Z)-TTA; EPA; myristic acid; cis-vaccenic acid; cholesterol-ester pool; dGMP; dGTP; DHAP; FAD; formaldehyde; glucose-1-phosphate; 3-ketolactose; uroporphyrinogen I; coproporphyrinogen I; GM2; GM1; PRPP; UDP-glucose; CDP; MAM00186s; chitobiose; Chenodeoxycholate; taurolithocholate; glycolithocholate; tauroursodeoxycholate; glycoursodeoxycholate; sulfochenodeoxycholate; lithocholate; ursodeoxycholate; sulfoglycolithocholate; sulfotaurolithocholate; prostaglandin A1; prostaglandin A2; prostaglandin B2; prostaglandin E3; prostaglandin F1alpha; Cyanosulfurous Acid Anion; Cyanate; 2,3-cyclic-UMP; 3-UMP; nitryl-chloride; gamma-CEHC-glucuronide; gamma-carboxyethyl-hydroxychroman; ceramide pool; alloxan; hepoxilin A3; 3-Hydroxy Butyryl Carnitine; 3-Hydroxydodecanoylcarnitine; 3-Hydroxydecanoylcarnitine; 3-Hydroxyhexadecenoylcarnitine; 3-Hydroxyhexadecanoylcarnitine; 3-Hydroxy-Isovaleryl Carnitine; 3-Hydroxyoctadecadienoylcarnitine; 3-Hydroxyoctadecanoyl Carnitine; 3-Hydroxy-Tetradecanoyl Carnitine; 3-Hydroxy Tetradecenoyl-7-Carnitine; 3-Hydroxy Trans7,10-Hexadecadienoyl Carnitine; 3-Hydroxy Trans5,8Tetradecadienoyl Carnitine; Decanoyl Carnitine; Sebacoyl Carnitine; Dodecanedioyl Carnitine; Hexadecanedioic Acid Mono-L-Carnitine Ester; O-butanoylcarnitine; Succinyl Carnitine; Tiglyl Carnitine; Glutaryl Carnitine; Hexanoyl Carnitine; Adipoyl Carnitine; L-octanoylcarnitine; Suberyl Carnitine; Lauroyl Carnitine; cis-erucic acid; behenic acid; Docosanedioicacid; Isovaleryl Carnitine; trans-4-hydroxy-L-proline; carnosine; 3alpha,12alpha-dihydroxy-5beta-cholanate; Glycylsarcosine; Leucylleucine; taurodeoxycholate; FMN; ubiquinone; ubiquinol; 4-hydroxyphenylpyruvate; 3-methyl-2-oxobutyrate; 2-oxo-3-methylvalerate; 4-methyl-2-oxopentanoate; 5-methylthioadenosine; 5-oxoproline; SAH; anthranilate; 2-phospho-D-glycerate; 5-hydroxyindoleacetate; phosphocholine; L-cystathionine; dimethylglycine; ethanolamine-phosphate; sn-glycerol-3-PC; glyceraldehyde; guanidinoacetate; homocysteine; isocitrate; 4-hydroxy-2-quinolinecarboxylic acid; L-2-aminoadipate; kynurenine; PEP; quinolinate; xanthosine; 3-phospho-D-glycerate; 3-hydroxyanthranilate; UDP-glucuronate.

Boundary reactions, extracellular, both ways: 3-hydroxy-L-kynurenine; sn-glycerol-3-phosphate; argininosuccinate; O-acetylcarnitine; O-propanoylcarnitine; (6Z,9Z)-octadecadienoylcarnitine; octadecenoylcarnitine(5); stearoylcarnitine; L-palmitoylcarnitine; palmitoleoyl-carnitine; 8,9-EET; 12(S)-HPETE; 15(S)-HPETE; 15-Keto-Prostaglandin F2A; 4-hydroxyphenyllactate; 3-hydroxyisobutyrate; hydracrylate; 3-(3-Hydroxy-Phenyl)Propionate Hydroxy Derivative Glucuronide; 3-Methylhistidine; 4-acetamidobutanoate; gamma-butyrobetaine; 5,6-Dihydrouracil; provitamin D3; Acetyl-Glycine; N-acetylornithine; Adipic Acid; SAM; (S)-2-aminobutanoate; 13(S)-HPODE; 5(S)-HETE; prostaglandin J2; lipoxin A4; anandamide; 5,6-EET; 11,12-EET; 14,15-EET; 9(10)-EpOME; 12(13)-EpOME; 6-oxo-prostaglandin F1alpha; beta-hydroxy-beta-methylbutyrate; 3-O-methyldopa; 6-trans-LTB4; 15(S)-HETrE; 15-deoxy-PGD2; androsterone sulfate; 15(S)-HEPE; leukotriene B5; 14,15-DiHETE; cortisone; Dodecanedioic Acid; (9E)-octadecenoylcarnitine; methylmalonate; Hexadecanediocacid; homogentisate; Homocitrulline; hexanoyl-CoA; linoleic-carnitine; L-pipecolate; (R)-mevalonate; inositol-1-phosphate; L-hydroxylysine; Sebacicacid; Suberic Acid; N6,N6,N6-trimethyl-L-lysine; tetradecenoylcarnitine(5); thromboxane B2; urocanate; 3-(3-Hydroxy-Phenyl)Propionate; 3-methoxytyramine; 5-aminolevulinate; D-Arabitol; allantoin; cis-gondoic acid; lauric acid; glycolate; phenylacetate; 3-phosphoserine; hippurate; benzoate; normetanephrine; 16alpha-hydroxyestrone; retinal; maltotetraose; L-Prolinylglycine; dihydrobiopterin; tetrahydrobiopterin; SM pool; L-Homocystine; F1alpha; N-acetylgalactosamine; N-acetylneuraminate; creatine-phosphate; azelaic acid; glycogenin G4G4; 3alpha,7alpha-dihydroxy-5beta-cholestanate; 3alpha,7alpha,12alpha-trihydroxy-5beta-cholestanate; 7-Ketolithocholate; 2-oxobutyrate; D-gluconic acid; fumarate; Glycylproline; malate; PPi; indoleacetate; NH4+; galactitol; glucuronate; putrescine; spermidine; xanthine; 4-hydroxybenzoate; 3,4-dihydroxyphenylacetate; phenylpyruvate; tyramine; 2-hydroxyphenylacetate; lanosterol; vanillylmandelate; glyoxalate; isovalerylglycine; Succinylacetone; 2-Hydroxy-Isovalerate; 2-Methyl-3-Hydroxy-Valerate; 3-Hydroxy-3-Methyl-Glutarate; 3-Hydroxy-Glutarate; 3-Hydroxy-Adipate; 3-Hydroxy-Sebacic Acid; 3-Hydoxy-Suberic Acid; 4-Hydroxy-Butyrate; 7Z,10Z-Hexadecadienoic Acid; (Z,Z,Z)-7,10,13-Hexadecatrienoic Acid; Trans-Delta-2-Heptadecanoic Acid; 5,8,11,14,17-Eicosapentenoic Acid; N-acetyl-L-cysteine; 4-coumarate; 15(R)-HEPE; ecgonine-methyl ester; 12-hydroxy-arachidonate; 18-hydroxy-arachidonate; squalene; 5-guanidino-2-oxopentanoate; 4-androstene-3,17-dione; dehydroepiandrosterone; 5alpha-androstane-3,17-dione; 5alpha-androstane-3alpha,17beta-diol; estrone; 2-hydroxyestrone; 2-methoxyestradiol-17beta; 21-hydroxyallopregnanolone; 11-deoxycortisol; 11-deoxycorticosterone.

Boundary reactions, extracellular, both ways: pregnenolone; allopregnanolone; 17alpha-hydroxyprogesterone; 17alpha-hydroxypregnenolone; 5alpha-pregnane-3,20-dione; pregnenolone sulfate; 17alpha-hydroxypregnenolone sulfate; 24-hydroxycholesterol; 26-hydroxycholesterol; 25-hydroxycholesterol; desmosterol; cholesterol-sulfate; 3-iodo-L-tyrosine; 3,5-diiodo-L-tyrosine; 13-cis-retinoate; 9-cis-retinoate; 2,5-dihydroxybenzoate; 3,4-dihydroxymandelate; formyl-N-acetyl-5-methoxykynurenamine; peroxynitrite; (18R)-HEPE; 5(S)-HEPE; 5,15-DiHETE; 11-dehydro-thromboxane B2; 4-hydroxy-2-nonenal; homocysteine-thiolactone; gamma-glutamyl-cysteine; N8-acetylspermidine; 5-methoxytryptophol; melatonin; 6-hydroxymelatonin; tryptamine; picolinic acid; salsolinol; uroporphyrin I; N-methylhistamine; porphobilinogen; 1,3-diaminopropane; methylamine; propane-1,2-diol; S-adenosylmethioninamine; L-xylulose; D-xylulose; malonic-dialdehyde; sphingosine; hexadecenoylcarnitine(9); imidazole-4-acetate; 5-hydroxytryptophol; 5,10-methylene-THF; protoporphyrin; aminoacetone; quinonoid dihydrobiopterin; sphinganine; selenomethionine; N1-acetylspermidine; calcitriol; pristanic acid; 12,13-hydroxyoctadec-9(z)-enoate; 9,10-hydroxyoctadec-12(Z)-enoate; fructose-1,6-bisphosphate; cocaine; 5-amino-2-oxopentanoic acid; apoE; Dopamine 4-O-Sulphate; 1,2-dehydrosalsolinol; GD3; glucosylceramide pool; GM3; 3,4-Dihydroxyphenylethanol; PI pool; 12(S)-HHT; Galactosyl Glucosyl Ceramide; GA1; NADH; Ursodeoxycholic acid 3-sulfate; 3'-S-hydroxy-pravastatin; 3'-S-hydroxy-pravastatin-tetranor; allopurinol; deoxy-fluvastatin-dinor; desacyl dehydro-pravastatin; fluvastatin; ibuprofen-R; oxypurinol; pravastatin; taurine conjugate of S-ibuprofen; 2-arachidonoylglycerol; TAG-chylomicron pool; (10Z)-heptadecenoic acid; (11Z,14Z)-eicosadienoic acid; (11Z,14Z,17Z)-eicosatrienoic acid; (13Z)-eicosenoic acid; (13Z,16Z)-docosadienoic acid; 10,13,16,19-docosatetraenoic acid; 10,13,16-docosatriynoic acid; 12,15,18,21-tetracosatetraenoic acid; 13,16,19-docosatrienoic acid; 9-eicosenoic acid; cis-cetoleic acid; henicosanoic acid; mead acid; nonadecylic acid; physeteric acid; tricosanoic acid; tridecylic acid; ximenic acid; bile-PC pool; retinyl palmitate; biomass; chenodiol; LacCer pool; steroids; xenobiotics; arachidonate derivatives.

Boundary reactions, extracellular, closed by default: chylomicron; SMCFA-blood-pool; heptylic acid; undecylic acid; NEFA blood pool in; VLDL; HDL; LDL; chylomicron remnant; VLDL remnant; HDL remnant; NEFA blood pool out; phospholipids extracellular pool; PNP; thiamin-PPP; heme; dihydroneopterin; biocytin; heparan sulfate proteoglycan; hyaluronan biosynthesis, precursor 1; disialyl-T antigen; LPL; iodide; gamma-tocotrienol; chitin-component; 1-organyl-2-lyso-sn-glycero-3-phosphocholine; 10-formyl-THF-glu(5); 10-formyl-THF-glu(6); fatty acid pool; (24R)-24,25-dihydroxycalciol; 4-nitrocatechol; 4-hydroxy-tolbutamide; 4-nitrophenyl-sulfate; 5alpha-dihydrotestosterone-glucuronide; 5alpha-dihydrotestosterone-sulfate; pentaglutamyl-folate(DHF); pentaglutamyl-folate(THF); hexaglutamyl-folate(DHF); 6beta-hydroxytestosterone; hexaglutamyl-folate(THF); type III A glycolipid; type IIIAb; N-acetylglucosamine; acetylcholine; sialyl(1,3)-sialyl(2,6)-galactosylgloboside; sialyl(2,3)-sialyl(2,6)-galactosylgloboside; 3,8-LD1; disialylgalactosylgloboside; VI3NeuAc-nLc6Cer; alpha-pinene-oxide; (+)-alpha-pinene; bilirubin-monoglucuronoside; CMP; coumarin; deoxyadenosine; deoxyguanosine; digalactosylceramidesulfate; 2,6-dimethylheptanoyl-carnitine; deoxyribose; ebastine; hydroxylated-ebastine; 16-glucuronide-estriol; estrone-glucuronide; III3Fuc-nLc6Cer; glycolipid; fucacgalfucgalacglcgalgluside heparan sulfate; IV3NeuAc,III3Fuc-nLc4Cer; IV3Neu5Ac,III4Fuc-Lc4Cer; fucfuc132galacglcgal14acglcgalgluside heparan sulfate; fucfucfucgalacglcgal14acglcgalgluside heparan sulfate; lacto-N-fucopentaosyl-III-ceramide; fucgalfucgalacglcgalgluside heparan sulfate; fucosyl-galactosylgloboside; gal-glcnac-gal-globoside; galfuc12gal14acglcgalgluside heparan sulfate; galfucgalacglcgal14acglcgalgluside heparan sulfate; galgalfucfucgalacglcgalacglcgal14acglcgalgluside heparan sulfate; galgalgalthcrm heparan sulfate; GD1beta; GP1c; GT1a; guanine; 4-hydroxy-17beta-estradiol; umbelliferone; 6-hydroxypaclitaxel; IDP; leukotriene A4; maltotriose; 3-mercaptolactate-cysteine-disulfide; nifedipine; hydroxy-nifedipine; 9-O-acetylated-GD3; 9-O-acetylated-GT3; hydroxide; [protein]-L-lysine; perillyl alcohol; sphingosylphosphorylcholine; starch structure 1; starch structure 2; paclitaxel; tolbutamide; trehalose; 3,5,3-triiodothyronine-4-sulfate; testosterone glucuronide; testosterone sulfate; tyramine-O-sulfate; 12-hydroxydodecanoic acid; 14-hydroxytetradecanoic acid; 16-hydroxyhexadecanoic acid; 19-hydroxytestosterone; maltodecaose; phenylacetylglycine; itaconate; D-ribulose; hyodeoxycholate; glycodeoxycholate; 4-nitrophenyl-phosphate; 5-L-gamma-glutamyl; G00022; G00086; N-acetyl-D-mannosamine; spermine dialdehyde; G00040; G00082; G00083; V3(NeuAc)2-Gb5Cer; n5m2masn; glcnac-alpha-1,4-core 2; eumelanin; core 5; core 7; core 8; mem2emgacpail_prot heparan sulfate; 4-hydroxyretinoic acid; m3gacpail_prot heparan sulfate; albumin; Fatty Acid 9-Cis-Retinol; ceramide-1P pool; (4Z,7Z,10Z,13Z,16Z)-DPA; Ley Glycolipid; Leb Glycolipid; glycogenin G4G7; Glycogen, Structure 4 (Glycogenin-1,6-{2[1,4-Glc], [1,4-Glc]}); Glycogen, Structure 5 (Glycogenin-2[1,4-Glc]); (6Z,9Z)-octadecadienoic acid; (6Z,9Z,12Z,15Z,18Z,21Z)-THA; (6Z,9Z,12Z,15Z,18Z)-TPA; cholest-5-ene-3beta,7alpha,24(S)-triol; cholest-5-ene-3beta,7alpha,25-triol; cholest-5-ene-3beta,7alpha,27-triol.

Boundary reactions, extracellular, closed by default: 4-aminobutanal; 6-[(1S,2R)-1,2-dihydroxy-3-triphosphooxypropyl]-7,8-dihydropterin; CTP; glycerone; dTMP; dTTP; isomaltose; 3-keto-beta-D-galactose; lactose-6-phosphate; gamma-glutamyl-beta-cyanoalanine; gamma-glutamyl-3-aminopropiononitrile; prostaglandin H2; prostaglandin I2; dTDP; L-3-cyanoalanine; antichymotrypsin; antitrypsin; apoA1; fibrinogen; haptoglobin; plasminogen; prothrombin; reverse triiodthyronine; prostaglandin B1; prostaglandin C1; prostaglandin C2; prostaglandin G2; malonyl-CoA; eicosanoyl-CoA; CoA; 3-oxodocosanoyl-CoA; spermine monoaldehyde; spermidine monoaldehyde 2; spermidine dialdehyde; hypothiocyanite; spermidine monoaldehyde 1; maltopentaose; beta-casomorphin; beta-casomorphin (1-6); neocasomorphin; neocasomorphin (1-5); apelin-13; apelin-(1-12); maltoheptaose; maltononaose; kinetensin; kinetensin 1-7; kinetensin 1-8; neuromedin N; neuromedin N(1-4); kinetensin 1-3; kinetensin 4-8; N-acetyl-seryl-aspartyl-lysyl-proline; N-acetyl-seryl-aspartate; lysyl-proline; hypochlorite; UDP-galactose; D-galactosyl-N-acylsphingosine; alpha-CEHC-glucuronide; 3-carboxy-alpha-chromanol; Malonyl Carnitine; Tetradecadienoyl Carnitine; D-alanyl-D-alanine; Beta-Glucans; Beta Glucan-Glycocholate Complex; Beta Glucan-Taurocholic Acid Complex; Beta Glucan-Taurodeoxycholic Acid Complex; Glycyl-Glycine; Gums; Guar Gum-Deoxyxholic Acid Complex; Guar Gum-Glycocholate Complex; Guar Gum-Taurocholic Acid Complex; Leucyl-Glycine; Pectin; Pectin-Deoxycholic Acid Complex; Pectin-Glycocholate Complex; Pectin-Taurocholic Acid Complex; Psyllium; Psillium-Glycocholic Acid Complex; Psyllium-Taurocholic Acid Complex; Psyllium-Taurodeoxycholic Acid Complex; S-Sulfo-L-Cysteine; cysteamine; dephospho-CoA; hypotaurine; phosphopantetheine; pantetheine; AICAR; N-carbamoyl-L-aspartate; 3-ureidopropionate; dCMP; xanthosine-5-phosphate; nicotinate ribonucleotide; orotidine-5-phosphate; 3-Methyl-Thio-Propionate; 21-hydroxypregnenolone; 2-oxoadipate; 3-ureidoisobutyrate; dihydrothymine; 5(S)-HPETE; Acetyl-L-Lysine; Acetyl-Threonine; 2-Hydroxyadipic Acid; 19-Hydroxyandrost-4-Ene-3,17-Dione; biliverdin; N-acetylmethionine; lipoxin B4; N-acetyl-L-alanine; N-acetyl-L-asparagine; 5,12,20-TriHETE; N-formimino-L-glutamate; homocarnosine; 20-COOH-LTB4; 20-OH-LTB4; N-acetyl-L-aspartate; N-(omega)-hydroxyarginine; saccharopine; Cia-5,8, Tetradecadienoic Acid; threonate; 10-HETE; 1-Vaccenoyl-Cholesterol, Cholesterol-Ester (18:1, Delta 11); 1-Linoleoyl-Cholesterol, Cholesterol-Ester (18:2, Delta 9, 12); 1-Gamma-Linolenoyl-Cholesterol, Cholesterol-Ester (18:3, Delta 6, 9, 12); Cholesteryl Arachidonate, Cholesterol-Ester (20:4, Delta 5,8,11,14); 1-Timnodnoyl-Cholesterol, Cholesterol-Ester (20:5, Delta 5,8,11,14,17); Cholesteryl Docosahexanoate, Cholesterol-Ester (22:6, Delta 4,7,10,13,16,19); Acetyl Isoleucine (Chemspider Id: 9964364); N-Acetylleucine; Acetylhomoserine; Phenylacetylglycine_phacgly; N-acetyl-L-glutamate; Glycerol 2-Phosphate; L-cysteate; OAA; Phenyllactate; (9E)-tetradecenoic acid; P-Cresol; P-Cresol Sulfate; Alanyl-Arginyl-Cysteine; Alanyl-Arginyl-Glycine; Alanyl-Asparaginyl-Leucine; Alanyl-Glycyl-Lysine; Alanyl-Histidyl-Alanine; Alanyl-Lysine-Threonine; Arginyl-Alanyl-Alanine; Arginyl-Alanine-Phenylalanine; Arginyl-Alanyl-Threonine; Arginyl-Arginine; Arginyl-Arginyl-Lysine; Arginyl-Arginyl-Metheonine.

Boundary reactions, extracellular, closed by default: Arginyl-Cystinyl-Glycine; Arginyl-Cystinyl-Serine; Arginyl-Glutamyl-Glutamate; Arginyl-Glutamyl-Proline; Arginyl-Glycyl-Glycine; Arginyl-Histidyl-Threonine; Arginyl-Leucyl-Phenylalanine; Arginyl-Lysyl-Aspartate; Arginyl-Phenylalanine-Arginine; Arginyl-Prolyl-Methionine; Arginyl-Prolyl-Threonine; Arginyl-Seryl-Serine; Argtyrval; Arginyl-Valyl-Cysteine; Arginyl-Valyl-Tryptophan; Asparaginyl-Asparaginyl-Arginine; Asparaginyl-Cysteinyl-Cysteine; Asparaginyl-Methionyl-Proline; Asparaginyl-Phenylalanyl-Aspartate; Asparaginyl-Phenylalanyl-Cysteine; Asparaginyl-Tyrosyl-Glycine; Asparaginyl-Tyrosyl-Phenylalanine; Asparaginyl-Tyrosyl-Threonine; Asparaginyl-Alanyl-Arginine; Aspartyl-Asparaginyl-Glutamate; Aspartyl-Glutamate; Aspartyl-Glutamyl-Proline; Aspartyl-Glutamyl-Tryptophan; Aspartyl-Histidyl-Cysteine; Aspartyl-Histidyl-Proline; Aspartyl-Lysyl-Glutamate; Aspartyl-Lysyl-Histidine; Aspartyl-Methionyl-Aspartate; Aspartyl-Prolyl-Lysine; Aspartyl-Valyl-Asparagine; Cystyl-Asparaginyl-Methionine; Cystyl-Aspartyl-Phenylalanine; Cystyl-Cysteine; Cystyl-Glutaminyl-Methionine; Cystyl-Glutamyl-Histidine; Cystyl-Glutamyl-Tryptophan; Cystyl-Leucyl-Threonine; Cystyl-Seryl-Methionine; Cystyl-Tyrosyl-Asparagine; Glutaminyl-Asparaginyl-Glutamine; Glutaminyl-Histidyl-Histidine; Glutaminyl-Histidyl-Lysine; Glutaminyl-Lysyl-Lysine; Glutaminyl-Lysyl-Tryptophan; Glutaminyl-Prolyl-Glutamate; Glutaminyl-Tryptophanyl-Glutamate; Glutaminyl-Tyrosyl-Leucine; Glutaminyl-Arginyl-Leucine; Glutaminyl-Asparaginyl-Leucine; Glutamyl-Glutamate; Glutamyl-Isoleucyl-Lysine; Glutamyl-Leucine; Glutamyl-Methionine; Glutamyl-Methioninyl-Histidine; Glutamyl-Threonine; Glutamyl-Threonyl-Lysine; Glutamyl-Tryptophanyl-Alanine; Glycyl-Histidyl-Asparagine; Glycyl-Histidyl-Lysine; Glycyl-Lysyl-Cysteine; Glycyl-Lysyl-Phenylalanine; Glycyl-Tyrosyl-Lysine; Glycyl-Valyl-Histidine; Histidyl-Arginyl-Cysteine; Histidyl-Arginyl-Serine; Histidyl-Aspartate; Histidyl-Cystyl-Cysteine; Histidyl-Glutaminyl-Alanine; Histidyl-Glutamate; Histidyl-Glutamyl-Glutamine; Histidyl-Lysyl-Lysine; Histidyl-Histidyl-Lysine; Histidyl-Lysyl-Alanine; Histidyl-Lysyl-Glutamate; Histidyl-Lysyl-Isoleucine; Histidyl-Lysyl-Threonine; Histidyl-Lysyl-Valine; Histidyl-Methionine; Histidyl-Methionyl-Glutamine; Histidyl-Phenylalanyl-Arginine; Histidyl-Prolyl-Lysine; Histidyl-Tryptophanyl-Histidine; Isoleucyl-Arginyl-Isoleucine; Isoleucyl-Asparaginyl-Histidine; Isolecyl-Aspartate; Isolecyl-Glutaminyl-Glutamate; Isolecyl-Glycyl-Arginine; Isolecyl-Prolyl-Lysine; Isolecyl-Seryl-Arginine; Isolecyl-Tryptophanyl-Tyrosine; Leucyl-Alanyl-Arginine; Leucyl-Asparaginyl-Aspartate; Leucyl-Aspartyl-Lysine; Leucyl-Leucyl-Tryptophan; Leucyl-Proline; Leucyl-Prolyl-Arginine; Leucyl-Seryl-Tryptophan; Leucyl-Tryptophan; Leucyl-Tryptophanyl-Arginine; Leucyl-Tyrosyl-Tyrosine; Leucyl-Valine; Lysyl-Arginyl-Leucine; Lysyl-Cysteinyl-Histidine; Lysyl-Glutaminyl-Phenylalanine; Lysyl-Glutamyl-Glutamate; Lysyl-Lysyl-Lysine; Lysyl-Phenylalanyl-Isoleucine; Lysyl-Tryptophanyl-Arginine; Lysyl-Tyrosyl-Isoleucine; Lysyl-Valyl-Phenylalanine; Lysyl-Valyl-Tryptophan; Methionyl-Arginyl-Leucine; Methionyl-Asparaginyl-Tyrosine; Methionyl-Glutaminyl-Tyrosine; Methionyl-Glycyl-Arginine; Methionyl-Histidyl-Lysine; Methionyl-Methionyl-Isoleucine; Methionyl-Phenylalanyl-Arginine; Methionyl-Tryptophanyl-Phenylalanine; Phenylalanyl-Asparaginyl-Methionine; Phenylalanyl-Aspartate; Phenylalanyl-Glutaminyl-Phenylalanine; Phenylalanyl-Leucine; Phenylalanyl-Leucyl-Aspartate; Phenylalanyl-Leucyl-Histidine; Phenylalanyl-Lysyl-Alanine; Phenylalanyl-Lysyl-Proline; Phenylalanyl-Phenylalanine; Phenylalanyl-Phenylalaninyl-Asparagine; Phenylalanyl-Phenylalaninyl-Threonine; Phenylalanyl-Prolyl-Arginine; Phenylalanyl-Seryl-Tryptophan; Phenylalanyl-Threonyl-Lysine; Phenylalanyl-Tryptophanyl-Leucine; Phenylalanyl-Tyrosine; Phenylalanyl-Tyrosinyl-Glutamine; Phenylalanyl-Tyrosinyl-Lysine; Prolyl-Arginyl-Aspartate; Prolyl-Arginyl-Cysteine; Prolyl-Asparaginyl-Cysteine; Prolyl-Cysteine; Prolyl-Glutaminyl-Proline; Prolyl-Glutamatsyl-Lysine; Prolyl-Histidine; Prolyl-Histidyl-Tyrosine.

Boundary reactions, extracellular, closed by default: Prolyl-Leucyl-Arginine; Prolyl-Lysyl-Proline; Prolyl-Phenylalanine; Prolyl-Prolyl-Arginine; Prolyl-Prolyl-Proline; Prolyl-Tryptophanyl-Lysine; Prolyl-Tryptophanyl-Threonine; Prolyl-Valyl-Glutamine; Seryl-Arginyl-Alanine; Seryl-Arginyl-Tryptophan; Seryl-Cysteinyl-Arginine; Seryl-Glycyl-Glutamate; Seryl-Lysyl-Histidine; Seryl-Phenylalanyl-Lysine; Seryl-Tryptophanyl-Histidine; Threonyl-Arginyl-Tyrosine; Threonyl-Asparaginyl-Tyrosine; Threonyl-Glutaminyl-Glutamate; Threonyl-Glutaminyl-Tyrosine; Threonyl-Histidinyl-Histidine; Threonyl-Isoleucyl-Arginine; Threonyl-Methionyl-Arginine; Threonyl-Phenylalanyl-Arginine; Threonyl-Seryl-Arginine; Threonyl-Threonyl-Arginine; Threonyl-Tyrosyl-Methionine; Tryptophanyl-Alanyl-Proline; Tryptophanyl-Arginyl-Alanine; Tryptophanyl-Aspartyl-Aspartate; Tryptophanyl-Glutaminyl-Glutamine; Tryptophanyl-Glutamyl-Glycine; Tryptophanyl-Glutamyl-Leucine; Tryptophanyl-Glutamyl-Proline; Tryptophanyl-Glutamyl-Tyrosine; Tryptophanyl-Glycyl-Leucine; Tryptophanyl-Glycyl-Phenylalanine; Tryptophanyl-Glycyl-Valine; Tryptophanyl-Histidyl-Methionine; Tryptophanyl-Isoleucyl-Lysine; Tryptophanyl-Isoleucyl-Tryptophan; Tryptophanyl-Leucyl-Valine; Tryptophanyl-Lysine; Tryptophanyl-Methionyl-Arginine; Tryptophanyl-Methionyl-Valine; Tryptophanyl-Phenylalanine; Tryptophanyl-Prolyl-Glycine; Tryptophanyl-Prolyl-Leucine; Tryptophanyl-Prolyl-Valine; Tryptophanyl-Seryl-Tyrosine; Tryptophanyl-Threonyl-Glutamate; Tryptophanyl-Threonyl-Isoleucine; Tryptophanyl-Threonyl-Tyrosine; Tryptophanyl-Tyrosyl-Glutamine; Tryptophanyl-Tyrosyl-Tyrosine; Tryptophanyl-Valyl-Aspartate; Tyrosyl-Alanine; Tyrosyl-Alaninyl-Phenylalanine; Tyrosyl-Arginyl-Glutamate; Tyrosyl-Arginyl-Serine; Tyrosyl-Aspartyl-Arginine; Tyrosyl-Cysteinyl-Glycine; Tyrosyl-Cysteinyl-Threonine; Tyrosyl-Glutamate; Tyrosyl-Leucyl-Arginine; Tyrosyl-Phenylalanyl-Tyrosine; Tyrosyl-Threonine; Tyrosyl-Tryptophanyl-Phenylalanine; Tyrosyl-Tyrosine; Tyrosyl-Valyl-Methionine; Valyl-Arginyl-Glycine; Valyl-Histidyl-Asparagine; Valyl-Leucyl-Phenylalanine; Valyl-Lysyl-Tyrosine; Valyl-Phenylalanyl-Arginine; Valyl-Prolyl-Tryptophan; Valyl-Seryl-Arginine; Valyl-Tryptophanyl-Phenylalanine; Valyl-Tryptophanyl-Valine; Valyl-Valine; Tryptophanyl-Glycyl-Aspartate; Hexanoate (N-C6:0); core 4; glcnac-alpha-1,4-core 1; de-Fuc form of PA6 (wo peptide linkage); cis-aconitate; O-methylhippurate; 5beta-cholestane-3alpha,7alpha,26-triol; 7alpha-hydroxycholest-4-en-3-one; 7alpha,12alpha-dihydroxycholest-4-en-3-one; Glycylleucine; Glycyl-Phenylalanine; D-glucarate; maltohexaose; 2-methylbutyrylglycine; 3-methylcrotonoylglycine; N-Acetyl-Tyrosine; Vanil-Lactate; N-Acetylvanilalanine; 2-Hydroxy-3-Methyl-Valerate; 2-Methyl-3-Hydroxy-Butyrate; 3-Methyl-Glutaconate; 3-Methyl-Glutarate; Propionyl-Glycine; Mevalonate-Lactone; Tiglyl Glycine; Glutaconate; 3-Hydroxyisovaleric Acid; 5-Hydroxyhexanoic Acid; 7-Hydroxy-Octanoate; Ethylmalonic Acid; Hexanoyl-Glycine; Methyl-Succinate; Suberyl-Glycine; Trans,Cis,Cis-2,11,14-Eicosatrienoic Acid; isobutyrylglycine; succinate semialdehyde; 16alpha-hydroxydehydroepiandrosterone; 2-hydroxyestradiol-17beta; 2-methoxyestrone; cholesterol-ester-palm; 15-deoxy-prostaglandin J2; N-methylsalsolinol; apoB100; apoC1; apoC2; apoC3; Dopamine-4-O-Glucuronide; Dopamine-3-O-Glucuronide; 4-S-Glutathionyl-5,6-Dihydroxyindoline; 5-S-Cysteinyldopamine; 5-S-glutathionyl-dopamine; 6,7-dihydroxy-1,2,3,4-tetrahydroisoquinoline; CMP-N-acetylneuraminate; GD2; GD1a; 5-S-glutathionyl-L-dopa; 5-S-Cysteinylglycine Dopa; 5-S-cysteinyldopa; Ganglioside Gm1; GM1b; GD1b; GT1b; 3-Dehydrochenodeoxychollyc acid; 7oxo-3alpha-hydroxy-5beta-cholan-24-oic acid; 3-Dehydrocholic acid; 3oxo-7alpha,12alpha-Dihydroxy-5beta-cholan-24-oic acid; 3-dehydro-Deoxycholate; 3-dehydro-Lithocholate; Cholic acid-24glucuronide, CA-24G; Cholic acid 3-sulfate; Chenodeoxycholic acid-24glucuronide, CDCA-24G; Chenodeoxycholic acid-3glucuronide, CDCA-3G.

Boundary reactions, extracellular, closed by default: Deoxycholic acid-24glucuronide, CDA-24G; Deoxycholic acid-3glucuronide, CDA-3G; Deoxycholic acid 3-sulfate; Glycocholic acid 3-sulfate; Glycochenodeoxycholic acid 3-sulfate; Glycodeoxycholic acid 3-sulfate; Glycoursodeoxycholic acid 3-sulfate; Hyocholic acid-24glucuronide, HCA-24G; Hyocholic acid-6glucuronide, HCA-6G; Hyodeoxycholic acid-24glucuronide, HDCA-24G; Hyodeoxycholic acid-6glucuronide, HDCA-6G; Hyocholic acid; gamma-Muricholate; Lithocholic acid-24glucuronide, CDCA-24G; Lithocholic acid-3glucuronide, CDCA-3G; Lithocholic acid 3-sulfate; Taurocholic acid 3-sulfate; Taurochenodeoxycholic acid 3-sulfate; Taurodeoxycholic acid 3-sulfate; Taurohyocholic acid; N-(3alpha,6alpha,7alpha-Trihydroxy-5beta-cholan-24-oyl)taurine; Tauroursodeoxycholic acid 3-sulfate; 12-HT or M-VI, 12-hydroxy tacrolimus; 13,31-O-Didesmethyl-tacrolimus; 13-O-desmethyl tacrolimus, 13-DMT or M-I; 1,4-Dihydroxy-midazolam; 13,15-O-didesmethyl tacrolimus; 15,31-O-Didesmethyl-tacrolimus; 15-DMT or M-III, 15-O-desmethyl tacrolimus; 1-hydroxy S-ibuprofen; 1-hydroxy S-ibuprofen-glucuronide; 1'-OH-midazolam-glucuronide; 1'-OH-midazolam; 2-hydroxy-atorvastatin-acid / ortho-hydroxy-atorvastatin acid; 2-hydroxy-atorvastatin-acyl-glucuronide; 2-hydroxy-atorvastatin-lactone / ortho-hydroxy-atorvastatin lactone; 2-hydroxy-atorvastatin-lactone-glucuronide; 2-hydroxy-R-ibuprofen; 2-hydroxy-S-ibuprofen; 2-hydroxy S-ibuprofen-glucuronide; 31-DMT or M-II, 31-O-desmethyl tacrolimus; 3'-alpha,5'beta-dihydroxy-pravastatin / 3'-alpha5'beta6'beta-trihydroxy pravastatin; 3',5'-dihydrodiol-simvastatin-lactone form; 3-hydroxy R-ibuprofen; 3-hydroxy S-ibuprofen; 3-hydroxy S-ibuprofen-glucuronide; 3''-hydroxy-lovastatin acid form; 3'-hydroxy-simvastatin-acid form; 3-alpha-iso-pravastatin; 3-hydroxy-acetaminophen; 4-beta-OH-gliclazide; 4-hydroxy-atorvastatin-acid / para-hydroxy-atorvastatin acid; 4-hydroxy-atorvastatin-lactone / para-hydroxy-atorvastatin lactone; 4-OH-midazolam-glucuronide; 4-OH-midazolam; 3-keto-5,6,-dihydroxy-pravastatin; 5,6-epoxy-3-alpha-iso-pravastatin; 5-hydroxy-fluvastatin; 5-hydroxy-fluvastatin-glucuronide; 6-alpha-OH-gliclazide; 6-beta-OH-gliclazide; 6-beta-OH-gliclazide-glucuronide; 6'-beta-carboxy-simvastatin-acid form; 6-epipravastatin; 6'-beta-hydroxy-lovastatin lactone form; 6'-beta-hydroxy-methyl-simvastatin-acid form; 6'-beta-hydroxy simvastatin acid; 6'-exomethylene-lovastatin-acid form; 6'-exomethylene-lovastatin lactone form; 6-hydroxy-fluvastatin; 6-hydroxy-fluvastatin-glucuronide; 7-alpha-OH-gliclazide; 7-beta-OH-gliclazide; 7-beta-OH-gliclazide-glucuronide; 7-hydroxy-3-alpha-iso-pravastatin; acetaminophen/paracetamol; Acetaminophen glucuronide; acetaminophen-glutathione-conjugate; AM19 (cyclosporine); AM1A4N (cyclosporine); AM1Ac (cyclosporine); AM1A (cyclosporine); AM1AL (cyclosporine); AM1c4N9 (cyclosporine); AM1c9 (cyclosporine); AM1c (cyclosporine); AM1c-glucuronide (cyclosporine); AM1 (cyclosporine); AM4N9 (cyclosporine); AM4N (cyclosporine); AM9 (cyclosporine); atorvastatin-acid; atorvastatin-lactone; R-carboxy ibuprofen; S-carboxy ibuprofen; S-carboxy ibuprofen glucuronide; carboxy-gliclazide; cerivastatin; cerivastatin-M1; cerivastatin-M23; cerivastatin-M24; cyclosporine; cyclosporine-sulphate; cysteine-conjugate-acetaminophen; N-desisopropyl-fluvastatin; dehydro-gliclazide; 31-O-Desmethyl,19-Hydroxy,37, 39-Epoxy-tacrolimus; des-isopropyl-dihydro-fluvastatin-tetranor; des-isopropyl-dihydro-fluvastatin-tetranor-glucuronide; glucuronide-conjugate of 3-methoxy-acetaminophen; Gliclazide; glucuronide-thiomethyl-acetaminophen conjugate; ibuprofen-S; ibuprofen acyl glucuronide; 3'-hydroxy-iso-delta-4',5'-hydroxy acid form of lovastatin; Losartan-E3174/ losartan-M6; Losartan; Losartan-N1-glucuronide; Losartan-M1; Losartan-M2; Losartan-M4 (glucuronide derivative); Losartan-M5; Losartan-N2-glucuronide / Losartan-M7; lovastatin lactone form; Midazolam; Midazolam-glucuronide; acetaminophen-mercapturate-conjugate/N-acetyl-cysteine-acetaminophen; Methyl-hydroxy-gliclazide; N-desmethyl-rosuvastatin; acid metabolite of nifedipine; lactone form of nifedipine; Nitropyridine metabolite of nifedipine; hydroxy metabolite of nifedipine; oxypurinol-1-riboside; oxypurinol-7-riboside; des-isoproylpropionic-acid-fluvastatin; pitavastatin; pitavastatin-lactone; pitavastatin-M3; pravastatin glucuronide; rosuvastatin; rosuvastatin-5S-lactone; sulphate-conjugate-3-methoxy-acetaminophen; simvastatin lactone form; simvastatin dihydroxy acid form; sulphate-conjugate of thiomethyl-acetaminophen; sulphate-conjugate-acetaminophen; Tacrolimus; threo-isomer of fluvastain; trans-lactone-fluvastatin; Torasemide; Torasemide-M1.

Boundary reactions, extracellular, closed by default: Torasemide-M3; Torasemide-M5; triol metabolite of pravastatin; thiomethyl-sulphoxide-acetaminophen-glucuronide; thiomethyl-sulphoxide-acetaminophen-sulphate; 1-alpha,25-dihydroxyvitamin D2; 1,2-diacylglycerol-chylomicron pool; fatty acid-chylomicron pool; 1-acylglycerol-chylomicron pool; 1,2-diacylglycerol-VLDL pool; fatty acid-VLDL pool; 1-acylglycerol-VLDL pool; fatty acid-uptake pool; (13Z)-octadecenoic acid; (7Z)-octadecenoic acid; (7Z)-tetradecenoic acid; 7-palmitoleic acid; 8,11-eicosadienoic acid; 9-heptadecylenic acid; carbonate; 20-hydroxy-arachidonate; 1,2-diacylglycerol-LD-PC pool; N-formyl-L-glutamate; dehydrocholic acid; omega-muricholic acid; taurohyocholic acid; glycohyocholic acid; glycohyodeoxycholic acid; glycodehydrocholic acid; hyocholic acid; tauro-omega-muricholic acid; taurodehydrocholic acid; tauro-hyodeoxycholic acid.